One subsystem of Nostoc-punctiforme (paromita98/RECONSTRUCTION-OF-GENOME-SCALE-METABOLIC-MODEL), a genome-scale metabolic model of Nostoc punctiforme: 5 reactions and 1 gene.

1. carotenoid beta-end group lyase (decyclizing), EC 5.5.1.19
   Lycopene → gamma-Carotene  (cytosol)
   Genes: NC_010628_1_5025840_5023750

2. carotenoid beta-end group lyase (decyclizing), EC 5.5.1.19
   gamma-Carotene → beta-Carotene  (cytosol)
   Genes: NC_010628_1_5025840_5023750

3. carotenoid beta-end group lyase (decyclizing), EC 5.5.1.19
   delta-Carotene → alpha-Carotene  (cytosol)
   Genes: NC_010628_1_5025840_5023750

4. carotenoid beta-end group lyase (decyclizing), EC 5.5.1.19
   Neurosporene → beta-Zeacarotene  (cytosol)
   Genes: NC_010628_1_5025840_5023750

5. carotenoid beta-end group lyase (decyclizing), EC 5.5.1.19
   beta-Zeacarotene → 7,8-Dihydro-beta-carotene  (cytosol)
   Genes: NC_010628_1_5025840_5023750

Subsystem: flexixanthin biosynthesis